Glutathione metabolism in an organism or community that the file does not name
Subsystem of FNEF8-bin_6_1_model_KBase_model (celawson87/reverseEcology), a genome-scale metabolic model of an organism or community that the file does not name. It holds 6 reactions and 9 genes.
The model file names no subsystems; reactions are grouped by the subsystem or pathway that their identifiers have in BiGG, VMH, KEGG or MetaCyc, so a group may be only a fragment of its pathway.

- TSH + ROOH <=> H2O + TSST + ROH in the cytosol_0. trypanothione:hydroperoxide oxidoreductase (EC 1.11.1.15), encoded by FNEF8-bin_6.genome.CDS.2597.
- ATP + Glycine + gamma-Glutamylcysteine => ADP + Phosphate + GSH + H+ in the cytosol_0. gamma-L-Glutamyl-L-cysteine:glycine ligase (ADP-forming) (EC 6.3.2.3), encoded by FNEF8-bin_6.genome.CDS.2898.
- H2O2 + 2 GSH => 2 H2O + Oxidized glutathione in the cytosol_0. Glutathione:hydrogen-peroxide oxidoreductase (EC 1.11.1.9), encoded by ((FNEF8-bin_6.genome.CDS.2932)) or ((FNEF8-bin_6.genome.CDS.2932)).
- 2 GSH + H2S2O3 <=> H+ + Sulfite + Oxidized glutathione + H2S in the cytosol_0. Thiosulfate:thiol sulfurtransferase (EC 2.8.1.3), encoded by FNEF8-bin_6.genome.CDS.3785.
- H2O + GSH <=> L-Glutamate + Cys-Gly in the cytosol_0. glutathione gamma glutamylaminopeptidase (EC 2.3.2.2, 3.4.19.13), encoded by FNEF8-bin_6.genome.CDS.4152 or FNEF8-bin_6.genome.CDS.2790.
- H2O + Cys-Gly <=> Glycine + L-Cysteine in the cytosol_0. L cysteinylglycine dipeptidase (EC 3.4.11.1, 3.4.11.2, 3.4.11.23), encoded by ((FNEF8-bin_6.genome.CDS.3756)) or ((FNEF8-bin_6.genome.CDS.3969)) or ((FNEF8-bin_6.genome.CDS.4025)).

Genes: FNEF8-bin_6.genome.CDS.2898, FNEF8-bin_6.genome.CDS.3756, FNEF8-bin_6.genome.CDS.3969, FNEF8-bin_6.genome.CDS.4025, FNEF8-bin_6.genome.CDS.2932, FNEF8-bin_6.genome.CDS.2597, FNEF8-bin_6.genome.CDS.4152, FNEF8-bin_6.genome.CDS.2790, FNEF8-bin_6.genome.CDS.3785